One subsystem of iJB785 (SophiaSantos/DesignOptimizationMicrobialCommunities), a genome-scale metabolic model of Synechococcus elongatus PCC 7942 = FACHB-805: 3 reactions and 2 genes.
The model file names no subsystems; reactions are grouped by the subsystem or pathway that their identifiers have in BiGG, VMH, KEGG or MetaCyc, so a group may be only a fragment of its pathway.

1. Tartronate semialdehyde reductase (NADP)
   H+ + NADPH + 2-Hydroxy-3-oxopropanoate -> NADP+ + D-Glycerate  (cytosol)
   Genes: Synpcc7942_1857

2. 2-dehydro-3-deoxy-phosphogluconate aldolase, EC 4.1.3.16, 4.1.3.42
   D-4-Hydroxy-2-oxoglutarate -> Pyruvate + Glyoxylate  (cytosol)
   Genes: Synpcc7942_0017

3. Glyoxylate dehydrogenase, EC 1.2.3.5
   H2O + Oxygen + Glyoxylate <-> H+ + H2O2 + Oxalate  (cytosol)

Genes: Synpcc7942_1857, Synpcc7942_0017

Subsystem: Glyoxylate and dicarboxylate metabolism